Path2Models BMID000000141221: Chlorocyclohexane and chlorobenzene degradation
Organism: Pectobacterium carotovorum subsp. carotovorum (strain PC1)
7 reactions and 2 genes.
The model assigns no subsystems; reactions are grouped by the KEGG pathway of their KEGG reaction, so a group may be only a fragment of its pathway. Arrows are two-way because the pipeline did not curate directions.

reaction | equation | compartment | EC | gene rule | PMID
MNXR60298_i: 4-carboxymethylenebut-2-en-4-olide lactonohydrolase | H2O + trans-dienelactone <-> H(+) + maleylacetate | intracellular | 3.1.1.45 | PC1_4070 | -
MNXR10798_i: 4-Carboxymethylenebut-2-en-4-olide lactonohydrolase | H2O + 4-carboxylatomethylenebut-2-en-4-olide <-> H(+) + maleylacetate | intracellular | 3.1.1.45 | PC1_4070 | -
MNXR9912_i: Chloroacetic acid halidohydrolase | H(+) + glycolate + Cl(-) <-> chloroacetate + H2O | intracellular | 3.8.1.10, 3.8.1.2, 3.8.1.3, 3.8.1.9 | PC1_3750 | -
MNXR60296_i: 4-carboxymethylenebut-2-en-4-olide lactonohydrolase | H2O + 2,5-dichloro-trans-dienelactone <-> H(+) + 2,5-dichloro-4-oxohex-2-enedioate(2-) | intracellular | 3.1.1.45 | PC1_4070 | -
MNXR16163_i: R05511 | H2O + cis-2-chloro-4-carboxylatomethylenebut-2-en-1,4-olide <-> H(+) + 2-chloromaleylacetate | intracellular | 3.1.1.45 | PC1_4070 | -
MNXR41907_i: Protoanemonin lactonohydrolase | H2O + protoanemonin <-> H(+) + cis-Acetylacrylate | intracellular | 3.1.1.45 | PC1_4070 | -
MNXR61046_i: 2,3,5-trichlorodienelactone lactonohydrolase | H2O + 2,3,5-Trichlorodienelactone <-> H(+) + 2,3,5-trichloromaleylacetic acid | intracellular | 3.1.1.45 | PC1_4070 | -